Thiamine metabolism in Xylella fastidiosa (strain Temecula1 / ATCC 700964)
Subsystem of Path2Models BMID000000141056, a genome-scale metabolic model of Xylella fastidiosa (strain Temecula1 / ATCC 700964). It holds 10 reactions and 10 genes.
The model assigns no subsystems; reactions are grouped by the KEGG pathway of their KEGG reaction, so a group may be only a fragment of its pathway. Arrows are two-way because the pipeline did not curate directions.

1. L-cysteine:[ThiI] sulfurtransferase (MNXR48815_i), EC 2.8.1.7
   L-cysteine zwitterion + [Enzyme]-cysteine <-> L-alanine zwitterion + [Enzyme]-S-sulfanylcysteine  (intracellular)
   Genes: PD0690

2. ATP:4-amino-2-methyl-5-phosphomethylpyrimidine phosphotransferase (MNXR55840_i), EC 2.7.4.7
   2-Methyl-4-amino-5-hydroxymethylpyrimidine diphosphate + ADP <-> ATP + 4-amino-2-methyl-5-phosphonatomethylpyrimidine(2-)  (intracellular)
   Genes: PD1534 or MetaCyc_GIX4_1534_MONOMER

3. ATP:4-amino-5-hydroxymethyl-2-methylpyrimidine 5-phosphotransferase (MNXR2985_i), EC 2.7.1.49
   H(+) + ADP + 4-amino-2-methyl-5-phosphonatomethylpyrimidine(2-) <-> ATP + 4-amino-5-hydroxymethyl-2-methylpyrimidine  (intracellular)
   Genes: PD1534 or MetaCyc_GIX4_1534_MONOMER

4. R03472 (MNXR15334_i)
   4-amino-5-hydroxymethyl-2-methylpyrimidine <-> 5-amino-1-(5-phosphonato-D-ribosyl)imidazol-3-ium  (intracellular)
   Genes: PD0903

5. 2-methyl-4-amino-5-hydroxymethylpyrimidine-diphosphate:4-methyl-5-(2-phosphoethyl)-thiazole 2-methyl-4-aminopyridine-5-methenyltransferase (MNXR55960_i), EC 2.5.1.3
   H(+) + 2-Methyl-4-amino-5-hydroxymethylpyrimidine diphosphate + 4-methyl-5-(2-phosphonatooxyethyl)thiazole(2-) <-> diphosphate(3-) + thiamine(1+) monophosphate(2-)  (intracellular)
   Genes: PD1687 or MetaCyc_GIX4_1687_MONOMER

6. ATP:thiamin-phosphate phosphotransferase (MNXR55959_i), EC 2.7.4.16
   ATP + thiamine(1+) monophosphate(2-) <-> ADP + Thiamine diphosphate  (intracellular)
   Genes: PD1742 or MetaCyc_GIX4_1742_MONOMER

7. Thiamin diphosphate phosphohydrolase (MNXR55934_i), EC 3.6.1.15
   H2O + Thiamine diphosphate <-> H(+) + thiamine(1+) monophosphate(2-) + phosphate  (intracellular)
   Genes: PD1742

8. 1-Deoxy-D-xylulose-5-phosphate pyruvate-lyase (carboxylating) (MNXR1819_i), EC 2.2.1.7
   H(+) + pyruvate + D-glyceraldehyde 3-phosphate <-> CO(2) + 1-deoxy-D-xylulose 5-phosphate(2-)  (intracellular)
   Genes: PD1293 or MetaCyc_GIX4_1293_MONOMER

9. ATP:4-methyl-5-(2-hydroxyethyl)-thiazole 2-phosphotransferase (MNXR2946_i), EC 2.7.1.50
   H(+) + ADP + 4-methyl-5-(2-phosphonatooxyethyl)thiazole(2-) <-> ATP + 5-(2-hydroxyethyl)-4-methylthiazole  (intracellular)
   Genes: MetaCyc_GIX4_1687_MONOMER

10. 2-(2-carboxy-4-methylthiazol-5-yl)ethyl phosphate isomerase (MNXR19154_i), EC 5.3.99.10
   2-(2-carboxy-4-methylthiazol-5-yl)ethyl phosphate <-> (R,Z)- 2-(2-carboxy-4-methylthiazol-5(2H)-ylidene)ethyl phosphate  (intracellular)

Genes: PD1742, MetaCyc_GIX4_1742_MONOMER, PD0690, PD0903, PD1534, MetaCyc_GIX4_1534_MONOMER, PD1687, MetaCyc_GIX4_1687_MONOMER, PD1293, MetaCyc_GIX4_1293_MONOMER